Lysine biosynthesis in Lactiplantibacillus plantarum
Subsystem of Lactobacillus plantarum strain Nizo2262 (Tjmoutinho/Lactobacillus), a genome-scale metabolic model of Lactiplantibacillus plantarum. It holds 7 reactions and 4 genes.
The model file names no subsystems; reactions are grouped by the subsystem or pathway that their identifiers have in BiGG, VMH, KEGG or MetaCyc, so a group may be only a fragment of its pathway.

1. N6-Acetyl-LL-2,6-diaminoheptanedioate amidohydrolase, EC 3.5.1.47
   H2O + N-acetyl-LL-2,6-diaminopimelate <-> Acetate + LL-2,6-Diaminopimelate  (cytosol)
   Genes: 1590_._236_._peg_._728

2. LL-2,6-Diaminoheptanedioate 2-epimerase, EC 5.1.1.7
   LL-2,6-Diaminopimelate <-> meso-2,6-Diaminopimelate  (cytosol)
   Genes: 1590_._236_._peg_._671

3. meso-2,6-diaminoheptanedioate carboxy-lyase (L-lysine-forming), EC 4.1.1.20
   H+ + meso-2,6-Diaminopimelate <-> CO2 + L-Lysine  (cytosol)
   Genes: 1590_._236_._peg_._1270

4. UDP-N-acetylmuramoyl-L-alanyl-D-glutamate:(L)-meso-2,6-diaminoheptanedioate gamma-ligase (ADP-forming), EC 6.3.2.13
   ATP + meso-2,6-Diaminopimelate + UDP-N-acetylmuramoyl-L-alanyl-D-glutamate -> ADP + Phosphate + H+ + UDP-N-acetylmuramoyl-L-alanyl-D-gamma-glutamyl-meso-2-6-diaminopimelate  (cytosol)

5. UDP-N-acetylmuramoyl-L-alanyl-D-glutamyl-meso-2,6-diaminoheptanedioate:D-alanyl-D-alanine ligase(ADP-forming), EC 6.3.2.10, 6.3.2.15
   ATP + Ala-Ala + UDP-N-acetylmuramoyl-L-alanyl-D-gamma-glutamyl-meso-2-6-diaminopimelate -> ADP + Phosphate + H+ + UDP-N-acetylmuramoyl-L-alanyl-D-glutamyl-6-carboxy-L-lysyl-D-alanyl- D-alanine  (cytosol)

6. rxn03012, EC 3.5.99.-
   L-2-Amino-6-oxopimelate -> H2O + H+ + tetrahydrodipicolinate  (cytosol)

7. Acetyl-CoA:L-2,3,4,5-tetrahydrodipicolinate N2-acetyltransferase, EC 2.3.1.89
   H2O + Acetyl-CoA + tetrahydrodipicolinate <-> CoA + L-2-Acetamido-6-oxopimelate  (cytosol)
   Genes: 1590_._236_._peg_._727

Genes: 1590_._236_._peg_._727, 1590_._236_._peg_._671, 1590_._236_._peg_._728, 1590_._236_._peg_._1270